Cardiolipin Biosynthesis CL(a-13:0/i-19:0/i-22:0/i-16:0) (SMP0047810, PW048716)

Organism: Homo sapiens
Category: Metabolite Pathway / Disease

Summary:
Cardiolipin (CL) is an important component of the inner mitochondrial membrane where it constitutes about 20% of the total lipid composition. It is essential for the optimal function of numerous enzymes that are involved in mitochondrial energy metabolism. (Wikipedia) Cardiolipin biosynthesis occurs mainly in the mitochondria, but there also exists an alternative synthesis route for CDP-diacylglycerol that takes place in the endoplasmic reticulum. This second route may supplement this pathway. All membrane-localized enzymes are coloured dark green in the image. First, dihydroxyacetone phosphate (or glycerone phosphate) from glycolysis is used by the cytosolic enzyme glycerol-3-phosphate dehydrogenase [NAD(+)] to synthesize sn-glycerol 3-phosphate. Second, the mitochondrial outer membrane enzyme glycerol-3-phosphate acyltransferase esterifies an acyl-group to the sn-1 position of sn-glycerol 3-phosphate to form 1-acyl-sn-glycerol 3-phosphate (lysophosphatidic acid or LPA). Third, the enzyme 1-acyl-sn-glycerol-3-phosphate acyltransferase converts LPA into phosphatidic acid (PA or 1,2-diacyl-sn-glycerol 3-phosphate) by esterifying an acyl-group to the sn-2 position of the glycerol backbone. PA is then transferred to the inner mitochondrial membrane to continue cardiolipin synthesis. Fourth, magnesium-dependent phosphatidate cytidylyltransferase catalyzes the conversion of PA into CDP-diacylglycerol. Fifth, CDP-diacylglycerol--glycerol-3-phosphate 3-phosphatidyltransferase synthesizes phosphatidylglycerophosphate (PGP). Sixth, phosphatidylglycerophosphatase and protein-tyrosine phosphatase dephosphorylates PGP to form phosphatidylglycerol (PG). Last, cardiolipin synthase catalyzes the synthesis of cardiolipin by transferring a phosphatidyl group from a second CDP-diacylglycerol to PG. It requires a divalent metal cation cofactor. Newly synthesized cardiolipins undergo remodeling, a process carried out by the enzyme tafazzin. A mutated tafazzin gene disrupts this post-synthetic remodeling and causes Barth syndrome (BTHS), an X-linked human disease (PMID: 16973164). BTHS patients seem to lack acyl specificity and consequently, many potential cardiolipin species can exist (PMID: 16226238).

Steps:
1. NADH + Dihydroxyacetone phosphate + Hydrogen Ion => NAD + Glycerol 3-phosphate; catalysed by Glycerol-3-phosphate dehydrogenase [NAD(+)], cytoplasmic (GPD1)
2. Anteisotridecanoyl-CoA + Glycerol 3-phosphate => Coenzyme A + LPA(a-13:0/0:0); catalysed by Glycerol-3-phosphate acyltransferase 1, mitochondrial (GPAM)
3. LPA(a-13:0/0:0) + Isononadecanoyl-CoA => Coenzyme A + PA(a-13:0/i-19:0); catalysed by 1-acyl-sn-glycerol-3-phosphate acyltransferase epsilon (AGPAT5)
4. Cytidine triphosphate + PA(a-13:0/i-19:0) => CDP-DG(a-13:0/i-19:0) + Pyrophosphate; catalysed by Phosphatidate cytidylyltransferase 2 (CDS2); EC 2.7.7.41
5. CDP-DG(a-13:0/i-19:0) + Glycerol 3-phosphate => Cytidine monophosphate + PGP(a-13:0/i-19:0); catalysed by CDP-diacylglycerol--glycerol-3-phosphate 3-phosphatidyltransferase, mitochondrial (PGS1); EC 2.7.8.5
6. Water + PGP(a-13:0/i-19:0) => PG(a-13:0/i-19:0) + Phosphate; catalysed by Phosphatidylglycerophosphatase and protein-tyrosine phosphatase 1 (PTPMT1)
7. PG(a-13:0/i-19:0) + CDP-DG(i-22:0/i-16:0) => Cytidine monophosphate + CL(a-13:0/i-19:0/i-22:0/i-16:0); catalysed by Cardiolipin synthase (CRLS1)

Linked pathways:
Glycolysis via Dihydroxyacetone phosphate

Proteins:
Phosphatidate cytidylyltransferase 2 (CDS2, O95674); Cardiolipin synthase (CRLS1, Q9UJA2); CDP-diacylglycerol--glycerol-3-phosphate 3-phosphatidyltransferase, mitochondrial (PGS1, Q32NB8); Glycerol-3-phosphate acyltransferase 1, mitochondrial (GPAM, Q9HCL2); Glycerol-3-phosphate dehydrogenase [NAD(+)], cytoplasmic (GPD1, P21695); Phosphatidylglycerophosphatase and protein-tyrosine phosphatase 1 (PTPMT1, Q8WUK0); 1-acyl-sn-glycerol-3-phosphate acyltransferase epsilon (AGPAT5, Q9NUQ2)

Metabolites:
Anteisotridecanoyl-CoA; CDP-DG(a-13:0/i-19:0); CDP-DG(i-22:0/i-16:0); CL(a-13:0/i-19:0/i-22:0/i-16:0); Coenzyme A; Cytidine monophosphate; Cytidine triphosphate; Dihydroxyacetone phosphate; Glycerol 3-phosphate; Hydrogen Ion; Isononadecanoyl-CoA; LPA(a-13:0/0:0); NAD; NADH; PA(a-13:0/i-19:0); PG(a-13:0/i-19:0); PGP(a-13:0/i-19:0); Phosphate; Pyrophosphate; Water

References:
PMID 16678169, PMID 21173190, PMID 22409430, PMID 18238778, PMID 16460752, PMID 24549054, PMID 7772607, PMID 14702039, PMID 17974005